blankName (saracardoso/Metabolic_Models): Steroid metabolism
Organism: Homo sapiens
73 reactions and 92 genes.

reaction | equation | compartment | EC | gene rule | PMID
MAR01644 | 3alpha,7alpha,12alpha-trihydroxy-5beta-cholest-24-enoyl-CoA + H2O → (24R,25R)3alpha,7alpha,12alpha,24-tetrahydroxy-5beta-cholestanoyl-CoA | mitochondria | 4.2.1.107 | ACAA1 and EHHADH and HSD17B4 | 10709654
MAR01651 | (24R,25R)3alpha,7alpha,12alpha,24-tetrahydroxy-5beta-cholestanoyl-CoA + NAD+ ⇌ 3alpha,7alpha,12alpha-trihydroxy-5beta-24-oxocholestanoyl-CoA + H+ + NADH | mitochondria | 1.1.1.35, 1.1.1.211 | HSD17B10 and HADHA and HADH | 10709654
MAR01920 | cholesterol-sulfate + H2O → cholesterol + H+ + sulfate | cytosol | 3.1.6.2 | STS | 1606923, 10049998 Closed in the default model.
MAR01924 | cholesterol + STAR → cholesterol-STAR | cytosol | - | STARD7 or STARD8 or STARD13 or STAR or STARD9 or STARD4 or STARD5 or STARD6 or STARD10 | 15897605 Closed in the default model.
MAR01926 | cholesterol-STAR → cholesterol + STAR | mitochondria | - | - | 16973755 Closed in the default model.
MAR01927 | cholesterol + H+ + NADPH + O2 → 22beta-hydroxycholesterol + H2O + NADP+ | mitochondria | 1.14.13.- | COQ6 or CYP2E1 or CYP4V2 | 9578606, 3024157 Closed in the default model.
MAR01928 | 22beta-hydroxycholesterol + H+ + NADPH + O2 → 20alpha,22beta dihydroxycholesterol + H2O + NADP+ | mitochondria | 1.14.15.16 | CYP11A1 | 3024157, 9578606 Closed in the default model.
MAR01929 | 20alpha,22beta dihydroxycholesterol + H+ + NADPH + O2 → 2 H2O + isocaproic-aldehyde + NADP+ + pregnenolone | mitochondria | 1.14.15.16 | CYP11A1 | 9578606, 3024157 Closed in the default model.
MAR07935 | cholesterol + H+ + NADPH + 2 O2 → 2 H2O + isocaproic-aldehyde + NADP+ + pregnenolone | mitochondria | 1.14.15.6 | CYP11A1 | -
Formation of 21-hydroxypregnenolone | H+ + NADPH + O2 + pregnenolone → 21-hydroxypregnenolone + H2O + NADP+ | cytosol | 1.14.99.10 | CYP21A2 | - Closed in the default model.
Formation of 11-deoxycorticosterone | 21-hydroxypregnenolone + NAD+ → 11-deoxycorticosterone + H+ + NADH | cytosol | 1.1.1.145, 5.3.3.1 | HSD3B1 or HSD3B2 | -
MAR01948 | 17alpha-hydroxypregnenolone + H+ + NADPH + O2 → 17alpha,21-dihydroxypregnenolone + H2O + NADP+ | cytosol | 1.14.99.10 | CYP21A2 | - Closed in the default model.
MAR01949 | 17alpha,21-dihydroxypregnenolone + NAD+ → 11-deoxycortisol + H+ + NADH | cytosol | 1.1.1.145, 5.3.3.1 | HSD3B1 or HSD3B2 | - Closed in the default model.
MAR01990 | cortisol + H2O + NADP+ → 21-deoxycortisol + H+ + NADPH + O2 | cytosol | 1.14.99.10 | CYP21A2 | -
MAR01991 | 21-deoxycortisol + H2O + NADP+ → 11beta-hydroxyprogesterone + H+ + NADPH + O2 | cytosol | 1.14.99.9 | CYP17A1 | -
MAR01992 | 11beta-hydroxyprogesterone + H+ + NADPH + O2 → corticosterone + H2O + NADP+ | cytosol | 1.14.99.10 | CYP21A2 | -
MAR02003 | 3alpha-hydroxy-5alpha-pregnan-20-one + NADP+ ⇌ 5alpha-pregnane-3,20-dione + H+ + NADPH | cytosol | 1.1.1.213 | AKR1C2 or AKR1C1 or AKR1C3 or AKR1C4 | -
MAR02002 | 5alpha-pregnane-3,20-dione + NADP+ ⇌ H+ + NADPH + progesterone | cytosol | 1.3.1.30 | SRD5A3 or SRD5A1 or SRD5A2 | -
MAR01993 | H+ + NADPH + O2 + progesterone → 11beta-hydroxyprogesterone + H2O + NADP+ | cytosol | 1.14.15.4 | CYP11B1 or CYP11B2 | - Closed in the default model.
MAR02007 | H+ + NADPH + O2 + progesterone → 11-deoxycorticosterone + H2O + NADP+ | cytosol | 1.14.99.10 | CYP21A2 | 3487786, 3038528 Closed in the default model.
MAR07976 | H+ + NADPH + progesterone → 20alpha-hydroxy-4-pregnen-3-one + NADP+ | cytosol | - | AKR1C1 | -
MAR10066 | 20alpha-hydroxy-4-pregnen-3-one + NAD+ → H+ + NADH + progesterone | cytosol | - | AKR1C1 | 11013348, 6935192, 10557352, 8172618 Closed in the default model.
MAR02004 | 5alpha-pregnane-3,20-dione + H+ + NADH ⇌ allopregnanolone + NAD+ | cytosol | 1.1.1.50 | AKR1C4 | 12416991
MAR02005 | allopregnanolone + H+ + NADH + O2 → 21-hydroxyallopregnanolone + H2O + NAD+ | cytosol | 1.14.99.10 | CYP21A2 | 12376740
MAR02009 | 11-deoxycorticosterone + H+ + NADPH + O2 → corticosterone + H2O + NADP+ | mitochondria | 1.14.15.4 | CYP11B1 or CYP11B2 | 2592361, 1741400 Closed in the default model.
MAR02010 | corticosterone + H+ + NADPH + O2 → 18-hydroxycorticosterone + H2O + NADP+ | mitochondria | 1.14.15.5 | CYP11B2 | 2592361, 2256920 Closed in the default model.
MAR02011 | 18-hydroxycorticosterone + H+ + NADPH + O2 → aldosterone + 2 H2O + NADP+ | mitochondria | 1.14.15.5 | CYP11B2 | 2592361, 2256920 Closed in the default model.
MAR04766 | bilirubin + 2 UDP-glucuronate → bilirubin-bisglucuronoside + 2 UDP | endoplasmic reticulum | 2.4.1.17 | UGT2B10 or UGT2A3 or UGT2B28 or UGT3A1 or UGT2B4 or UGT1A6 or UGT3A2 or UGT2B7 or UGT2A1 or UGT2B15 or UGT2B17 or UGT2B11 or UGT1A5 or UGT1A9 or UGT1A1 or UGT1A8 or UGT1A10 or UGT1A3 or UGT1A7 or UGT1A4 | 10575553, 12920162, 16399341 Closed in the default model.
MAR06795 | 2 3,5-diiodo-L-tyrosine + H2O2 → dehydroalanine + 2 H2O + thyroxine | cytosol | 1.11.1.8 | TPO | - Closed in the default model.
MAR06796 | 3,5-diiodo-L-tyrosine + 3-iodo-L-tyrosine + H2O2 → dehydroalanine + 2 H2O + triiodothyronine | cytosol | 1.11.1.8 | TPO | - Closed in the default model.
MAR07930 | NAD+ + pregnenolone → H+ + NADH + progesterone | cytosol | 5.3.3.1 | HSD3B1 or HSD3B2 | -
MAR07934 | 11-deoxycorticosterone + H+ + NADPH + 2 O2 → aldosterone + 2 H2O + NADP+ | mitochondria | 1.14.15.5 | CYP11B2 | -
MAR07936 | 17alpha-hydroxypregnenolone + H+ + NADPH + 0.5 O2 → acetaldehyde + dehydroepiandrosterone + H2O + NADP+ | endoplasmic reticulum | 1.14.99.9 | CYP17A1 | - Closed in the default model.
MAR07954 | dehydroepiandrosterone + NAD+ → 4-androstene-3,17-dione + H+ + NADH | endoplasmic reticulum | 5.3.3.1 | HSD3B1 or HSD3B2 | - Closed in the default model.
MAR07940 | 4-androstene-3,17-dione + NADPH + 2 O2 → estrone + formate + 2 H2O + NADP+ | endoplasmic reticulum | - | CYP3A43 or CYP2D6 or CYP3A5 or CYP2C18 or CYP2E1 or CYP2J2 or CYP19A1 or CYP1B1 or CYP2C9 or CYP2C8 or CYP1A1 or CYP1A2 or CYP4B1 or CYP2U1 or CYP3A4 or CYP3A7 or CYP2S1 or CYP4F11 or CYP4Z1 or CYP4F12 or CYP4X1 or CYP4F8 or CYP2B6 or CYP2F1 or CYP2A13 or CYP2A7 or CYP2A6 or CYP3A7-CYP3A51P | - Closed in the default model.
MAR07962 | estrone + UDP-glucuronate → estrone-glucuronide + UDP | endoplasmic reticulum | 2.4.1.17 | UGT1A1 or UGT1A8 or UGT1A10 | - Closed in the default model.
MAR07968 | estrone + H+ + NADH → estradiol-17beta + NAD+ | endoplasmic reticulum | 1.1.1.62, 1.1.1.64 | HSD17B6 or HSD17B2 or HSD17B1 or HSD17B7 or HSD17B12 or HSD17B11 or HSD17B8 | - Closed in the default model.
MAR07648 | estradiol-17beta + UDP-glucuronate → estradiol-17beta 3-glucuronide + UDP | endoplasmic reticulum | 2.4.1.17 | UGT2B10 or UGT2A3 or UGT2B28 or UGT3A1 or UGT2B4 or UGT1A6 or UGT3A2 or UGT2B7 or UGT2A1 or UGT2B15 or UGT2B17 or UGT2B11 or UGT1A5 or UGT1A9 or UGT1A1 or UGT1A8 or UGT1A10 or UGT1A3 or UGT1A7 or UGT1A4 | -
ESTRr | estradiol-17beta + H+ + NADPH + O2 → estriol + H2O + NADP+ | endoplasmic reticulum | - | - | -
MAR07984 | estriol + UDP-glucuronate → 16-glucuronide-estriol + UDP | endoplasmic reticulum | 2.4.1.17 | UGT2B28 or UGT2B4 or UGT1A1 or UGT1A8 or UGT1A10 | -
MAR02041 | estrone [endoplasmic reticulum] + H+ [cytosol] + NADPH [endoplasmic reticulum] → estradiol-17beta [endoplasmic reticulum] + NADP+ [endoplasmic reticulum] | several | 1.1.1.62, 1.1.1.64 | HSD17B6 or HSD17B2 or HSD17B1 or HSD17B7 or HSD17B12 or HSD17B11 or HSD17B8 | 19027824 Closed in the default model.
Testicular 17-Beta-Hydroxysteroid Dehydrogenase | estrone + H+ + NADPH → estradiol-17beta + NADP+ | endoplasmic reticulum | 1.1.1.62 | HSD17B7 | 12732193
MAR07955 | 4-androstene-3,17-dione + H+ + NADH → NAD+ + testosterone | endoplasmic reticulum | 1.1.1.239 | HSD17B6 or HSD17B2 or HSD17B8 | - Closed in the default model.
MAR07941 | NADPH + 2 O2 + testosterone → estradiol-17beta + formate + 2 H2O + NADP+ | endoplasmic reticulum | - | CYP3A43 or CYP2D6 or CYP3A5 or CYP2C18 or CYP2E1 or CYP2J2 or CYP19A1 or CYP1B1 or CYP2C9 or CYP2C8 or CYP1A1 or CYP1A2 or CYP4B1 or CYP2U1 or CYP3A4 or CYP3A7 or CYP2S1 or CYP4F11 or CYP4Z1 or CYP4F12 or CYP4X1 or CYP4F8 or CYP2B6 or CYP2F1 or CYP2A13 or CYP2A7 or CYP2A6 or CYP3A7-CYP3A51P | - Closed in the default model.
MAR07957 | H+ + NADPH + O2 + testosterone → 19-hydroxytestosterone + H2O + NADP+ | endoplasmic reticulum | 1.14.14.1 | CYP3A43 or CYP2D6 or CYP3A5 or CYP2C18 or CYP2E1 or CYP2J2 or CYP19A1 or CYP1B1 or CYP2C9 or CYP2C8 or CYP1A1 or CYP1A2 or CYP4B1 or CYP2U1 or CYP3A4 or CYP3A7 or CYP2C19 or CYP2S1 or CYP4F11 or CYP4Z1 or CYP4F12 or CYP4X1 or CYP4F8 or CYP2B6 or CYP2F1 or CYP2A13 or CYP2A7 or CYP2A6 or CYP3A7-CYP3A51P | -
MAR07958 | H+ + NADPH + O2 + testosterone → 6beta-hydroxytestosterone + H2O + NADP+ | endoplasmic reticulum | 1.14.14.1 | CYP3A7 or CYP3A7-CYP3A51P | - Closed in the default model.
MAR07959 | testosterone + UDP-glucuronate → testosterone glucuronide + UDP | endoplasmic reticulum | 2.4.1.17 | UGT2B28 or UGT2B7 or UGT2B17 or UGT1A1 or UGT1A8 or UGT1A10 | -
MAR07939 | 17alpha-hydroxypregnenolone + NAD+ → 17alpha-hydroxyprogesterone + H+ + NADH | endoplasmic reticulum | 5.3.3.1 | HSD3B1 or HSD3B2 | - Closed in the default model.
MAR07928 | 17alpha-hydroxyprogesterone + H+ + NADPH + O2 → 11-deoxycortisol + H2O + NADP+ | endoplasmic reticulum | 1.14.99.10 | CYP21A2 | -
MAR07938 | 17alpha-hydroxyprogesterone + H+ + NADPH + 0.5 O2 → 4-androstene-3,17-dione + acetaldehyde + H2O + NADP+ | endoplasmic reticulum | 1.14.99.9 | CYP17A1 | - Closed in the default model.
MAR07942 | cortisone + H+ + NADPH → cortisol + NADP+ | endoplasmic reticulum | 1.1.1.146 | HSD11B1 | - Closed in the default model.
RE2768R | cortisol + H+ + NADPH → 11beta-hydroxyandrost-4-ene-3,17-dione + acetaldehyde + H2O + NADP+ | endoplasmic reticulum | 2.3.1.65 | CYP17A1 | 10049998
MAR07943 | cortisone + H+ + NADH → cortisol + NAD+ | endoplasmic reticulum | 1.1.1.- | HSD11B2 | - Closed in the default model.
MAR07945 | estrone 3-sulfate + H2O → estrone + H+ + sulfate | endoplasmic reticulum | 3.1.6.2 | STS | - Closed in the default model.
MAR07948 | H2O + pregnenolone sulfate → H+ + pregnenolone + sulfate | endoplasmic reticulum | 3.1.6.2 | STS | - Closed in the default model.
MAR07931 | NAD+ + pregnenolone → H+ + NADH + progesterone | endoplasmic reticulum | 5.3.3.1 | HSD3B1 or HSD3B2 | - Closed in the default model.
MAR07932 | H+ + NADPH + O2 + progesterone → 11-deoxycorticosterone + H2O + NADP+ | endoplasmic reticulum | 1.14.99.10 | CYP21A2 | - Closed in the default model.
MAR07937 | H+ + NADPH + O2 + progesterone → 17alpha-hydroxyprogesterone + H2O + NADP+ | endoplasmic reticulum | 1.14.99.9 | CYP17A1 | - Closed in the default model.
MAR07950 | cholesterol-sulfate + H2O → cholesterol + H+ + sulfate | endoplasmic reticulum | 3.1.6.2 | STS | - Closed in the default model.
MAR07952 | dehydroepiandrosterone sulfate + H2O → dehydroepiandrosterone + H+ + sulfate | endoplasmic reticulum | 3.1.6.2 | STS | - Closed in the default model.
MAR07965 | androsterone + UDP-glucuronate → androsterone-glucuronide + UDP | endoplasmic reticulum | 2.4.1.17 | UGT2B28 or UGT2B7 or UGT2B17 or UGT1A1 or UGT1A8 or UGT1A10 | -
MAR07970 | androsterone + H+ + NADPH + 1.5 O2 → 16alpha-hydroxydehydroepiandrosterone + 2 H2O + NADP+ | endoplasmic reticulum | 1.1.1.270 | HSD17B7 | -
MAR07971 | 16alpha-hydroxydehydroepiandrosterone + H+ + NADH → 5alpha-androstane-3,17-dione + H2O + NAD+ | endoplasmic reticulum | 5.3.3.1 | HSD3B1 or HSD3B2 | -
MAR07972 | 16alpha-hydroxydehydroepiandrosterone + H+ + NADPH → 5alpha-androstane-3,17-dione + H2O + NADP+ | endoplasmic reticulum | 5.3.3.1 | HSD3B1 or HSD3B2 | - Closed in the default model.
MAR07973 | 17alpha-hydroxypregnenolone + NAD+ → 17alpha-hydroxyprogesterone + H+ + NADH | cytosol | 5.3.3.1 | HSD3B1 or HSD3B2 | -
MAR01989 | 17alpha-hydroxyprogesterone + H+ + NADPH + O2 → 21-deoxycortisol + H2O + NADP+ | cytosol | 1.14.15.4 | CYP11B1 or CYP11B2 | - Closed in the default model.
MAR07974 | 5-alpha-dihydrotestosterone + PAPS → 5alpha-dihydrotestosterone-sulfate + H+ + PAP | cytosol | 2.8.2.14 | SULT2A1 | - Closed in the default model.
MAR07978 | PAPS + testosterone → H+ + PAP + testosterone sulfate | cytosol | 2.8.2.14 | SULT2A1 | - Closed in the default model.
MAR07980 | etiocholanolone + UDP-glucuronate → etiocholan-3alpha-ol-17-one 3-glucuronide + UDP | endoplasmic reticulum | 2.4.1.17 | UGT1A1 or UGT1A8 or UGT1A10 | -
MAR07987 | 5-alpha-dihydrotestosterone + UDP-glucuronate → 5alpha-dihydrotestosterone-glucuronide + UDP | endoplasmic reticulum | 2.4.1.17 | UGT2B28 or UGT2B4 or UGT1A1 or UGT1A8 or UGT1A10 | -
UDP-Glucuronosyltransferase 1-10 Precursor, Microsomal | bilirubin + UDP-glucuronate ⇌ bilirubin-monoglucuronoside + UDP | endoplasmic reticulum | 2.4.1.17 | UGT1A8 | 7945246
Hydroxylation of Androst-4-Ene-3, 17-Dione | 4-androstene-3,17-dione + H+ + NADPH + O2 → H2O + NADP+ + 19-Hydroxyandrost-4-Ene-3,17-Dione | cytosol | 1.14.14.1 | CYP2D6 | 21962087 Closed in the default model.
ESTR2r | 16alpha-hydroxyestrone + H+ + NADH → estriol + NAD+ | endoplasmic reticulum | 6.2.1.2 | - | - Closed in the default model.